One subsystem of brain_model (sysbiolux/ISB705MetabolicNetworkModeling), a genome-scale metabolic model of Homo sapiens: 34 reactions and 9 genes.

1. N-Acetyl-Galactosamine Intracellular Transport
   N-Acetylgalactosamine [Golgi apparatus] <=> N-Acetylgalactosamine [cytosol]

2. Acgbgbside Hs Intracellular Transport
   Beta GalNAc globoside (homo sapiens) [cytosol] <=> Beta GalNAc globoside (homo sapiens) [Golgi apparatus]

3. Blood Group Intracellular Transport
   "3',8'-LD1" [Golgi apparatus] <=> "3',8'-LD1" [cytosol]

4. "Acetate Transport, Golgi Apparatus"
   Acetic acid [cytosol] <=> Acetic acid [Golgi apparatus]

5. Choline Intracellular Transport
   Choline [Golgi apparatus] <=> Choline [cytosol]

6. "Transport of Cytidine-5'-Monophosphate-N-Acetyl-Beta-Neuraminate via CMP Antiport, Golgi Apparatus"
   Cytidine monophosphate [Golgi apparatus] + Cytidine monophosphate N-acetylneuraminic acid [cytosol] <=> Cytidine monophosphate [cytosol] + Cytidine monophosphate N-acetylneuraminic acid [Golgi apparatus]
   Genes: SLC35A1

7. CO2 Golgi Transport
   CO2 [cytosol] <=> CO2 [Golgi apparatus]

8. "Transport of Coenzyme A (Diffusion), Golgi Apparatus"
   CoA [cytosol] <=> CoA [Golgi apparatus]

9. Blood Group Intracellular Transport
   "Iv3-A-Neu5Ac,Iii4-A-Fuc-Lc4Cer" [Golgi apparatus] <=> "Iv3-A-Neu5Ac,Iii4-A-Fuc-Lc4Cer" [cytosol]

10. Blood Group Intracellular Transport
   (Gal)6 (Glc)1 (GlcNac)3 (LFuc)2 (Cer)1 [Golgi apparatus] <=> (Gal)6 (Glc)1 (GlcNac)3 (LFuc)2 (Cer)1 [cytosol]

11. Transport of Galactosyl Glucosyl Ceramide
   Galactosyl Glucosyl Ceramide [cytosol] <=> Galactosyl Glucosyl Ceramide [Golgi apparatus]

12. Galactocerebroside Intracellular Transport
   Galactosylceramide (d18:1/16:0) [cytosol] <=> Galactosylceramide (d18:1/16:0) [Golgi apparatus]

13. Transport of Guanosine-5'-Diphosphate
   Guanosine diphosphate [cytosol] <=> Guanosine diphosphate [Golgi apparatus]

14. "Glucose Transport, Golgi Apparatus"
   D-Glucose [cytosol] <=> D-Glucose [Golgi apparatus]
   Genes: SLC2A1

15. "H2O Transport, Golgi Apparatus"
   H2O [cytosol] <=> H2O [Golgi apparatus]

16. "Proton Diffusion, Golgi Apparatus"
   Hydrogen Ion [Golgi apparatus] <=> Hydrogen Ion [cytosol]

17. Sodium Proton Antiporter (H:Na Is 1:1)
   Hydrogen Ion [Golgi apparatus] + Sodium [cytosol] <=> Hydrogen Ion [cytosol] + Sodium [Golgi apparatus]
   Genes: SLC9A7 or SLC9A8

18. Potassium Transport via Proton Antiport
   Hydrogen Ion [Golgi apparatus] + Potassium [cytosol] <=> Hydrogen Ion [cytosol] + Potassium [Golgi apparatus]
   Genes: SLC9A7 or SLC9A8

19. "Transport of 9-O-Acetylated Gd3, Golgi Apparatus"
   9-O-Acetylated Gd3 [cytosol] <=> 9-O-Acetylated Gd3 [Golgi apparatus]

20. Phosphatidate Scramblase
   Phosphatidate [cytosol] <=> Phosphatidate [Golgi apparatus]

21. 3'-Phosphoadenylyl Sufate Golgi Transport
   Phosphoadenosine phosphosulfate [cytosol] <=> Phosphoadenosine phosphosulfate [Golgi apparatus]
   Genes: SLC35B2

22. "Adenosine 3', 5'-Bisphosphate Golgi Transport"
   "Adenosine 3',5'-diphosphate" [Golgi apparatus] => "Adenosine 3',5'-diphosphate" [cytosol]

23. Phosphatidylcholine Scramblase
   Phosphatidylcholine [cytosol] <=> Phosphatidylcholine [Golgi apparatus]

24. "Phosphate Transport, Golgi Apparatus"
   Phosphate [Golgi apparatus] => Phosphate [cytosol]

25. Ser/Thr Transport (from Golgi to Lysosome)
   Protein-Linked Serine Or Threonine Residue (O-Glycosylation Site) [Golgi apparatus] <=> Protein-Linked Serine Or Threonine Residue (O-Glycosylation Site) [lysosome]

26. Transport of Sulfatide Galactocerebroside
   Sulfatide Galactocerebroside [cytosol] <=> Sulfatide Galactocerebroside [Golgi apparatus]

27. Xyl-L-Ser (Protein) Transport from Endoplasmic Reticulum to Golgi Apparatus
   Xyl-L-Ser (Protein) [endoplasmic reticulum] => Xyl-L-Ser (Protein) [Golgi apparatus]

28. "Transport of Guanosine-5'-Diphosphate-L-Fucose via CMP Antiport, Golgi Apparatus"
   GDP-L-fucose [cytosol] + Guanosine monophosphate [Golgi apparatus] <=> GDP-L-fucose [Golgi apparatus] + Guanosine monophosphate [cytosol]
   Genes: SLC35C1

29. "Transport of GMP, Golgi Apparatus"
   Guanosine monophosphate [cytosol] <=> Guanosine monophosphate [Golgi apparatus]

30. UDP-Gal Golgi Transport via CMP Antiport
   Uridine 5'-monophosphate [Golgi apparatus] + Uridine diphosphategalactose [cytosol] <=> Uridine diphosphategalactose [Golgi apparatus] + Uridine 5'-monophosphate [cytosol]
   Genes: SLC35A2

31. UDPglca Golgi Transport via UMP Antiport
   Uridine diphosphate glucuronic acid [Golgi apparatus] + Uridine 5'-monophosphate [cytosol] <=> Uridine diphosphate glucuronic acid [cytosol] + Uridine 5'-monophosphate [Golgi apparatus]

32. UDP-Xyl Golgi Transport via CMP Antiport
   Uridine 5'-monophosphate [Golgi apparatus] + UDP-D-Xylose [cytosol] <=> Uridine 5'-monophosphate [cytosol] + UDP-D-Xylose [Golgi apparatus]
   Genes: SLC35B4

33. UDP-Galnac Golgi Transport via CMP Antiport
   Uridine 5'-monophosphate [Golgi apparatus] + Uridine diphosphate-N-acetylgalactosamine [cytosol] <=> Uridine diphosphate-N-acetylgalactosamine [Golgi apparatus] + Uridine 5'-monophosphate [cytosol]
   Genes: SLC35A2

34. UDP-GlcNac Golgi Transport via CMP Antiport
   Uridine diphosphate-N-acetylglucosamine [cytosol] + Uridine 5'-monophosphate [Golgi apparatus] <=> Uridine diphosphate-N-acetylglucosamine [Golgi apparatus] + Uridine 5'-monophosphate [cytosol]
   Genes: SLC35D2

Genes: SLC35A1, SLC35C1, SLC2A1, SLC9A7, SLC9A8, SLC35B2, SLC35A2, SLC35B4, SLC35D2

Subsystem: Transport, golgi apparatus